Vitamin B6 metabolism in Mogibacterium sp CM50
Subsystem of AGORA2 Mogibacterium sp CM50, a genome-scale metabolic model of Mogibacterium sp CM50, version 2.01. It holds 6 reactions and 5 genes.
Reactions are grouped by the subsystem they have in other AGORA2 strains.

1. Erythrose 4-phosphate dehydrogenase, EC 1.2.1.72
   D-Erythrose 4-phosphate + H2O + NAD+ ⇌ 4-Phospho-D-erythronate + 2 H+ + NADH  (cytoplasm)
   Genes: HMPREF1152_RS08255 or HMPREF1152_RS04920

2. O-Phospho-4-hydroxy-L-threonine:2-oxoglutarate aminotransferase, EC 2.6.1.52
   L-glutamate + 2-Oxo-3-hydroxy-4-phosphobutanoate ⇌ 2-Oxoglutarate + O-Phospho-4-hydroxy-L-threonine  (cytoplasm)
   Genes: HMPREF1152_RS04970

3. 4-Hydroxy-L-threonine synthase, EC 4.2.3.1
   H2O + O-Phospho-4-hydroxy-L-threonine → 4-Hydroxy-L-threonine + phosphate  (cytoplasm)
   Genes: HMPREF1152_RS00490

4. Pyridoxamine Kinase, EC 2.7.1.35
   ATP + Pyridoxamine → ADP + H+ + Pyridoxamine 5-phosphate  (cytoplasm)
   Genes: HMPREF1152_RS01365

5. Pyridoxal Kinase, EC 2.7.1.35
   ATP + Pyridoxal → ADP + H+ + Pyridoxal 5-phosphate  (cytoplasm)
   Genes: HMPREF1152_RS01365

6. Pyridoxine Kinase, EC 2.7.1.35
   ATP + Pyridoxine → ADP + H+ + Pyridoxine 5-phosphate  (cytoplasm)
   Genes: HMPREF1152_RS01365

Genes: HMPREF1152_RS00490, HMPREF1152_RS08255, HMPREF1152_RS04920, HMPREF1152_RS04970, HMPREF1152_RS01365